One subsystem of AGORA2 Staphylococcus aureus M0528, a genome-scale metabolic model of Staphylococcus aureus M0528, version 2.01: 8 reactions and 8 genes.

1. 4-hydroxy-tetrahydrodipicolinate synthase
   L-Aspartate 4-semialdehyde + Pyruvate <=> 4-hydroxy-tetrahydrodipicolinate + H2O + H+  (cytosol)
   Genes: 1158682.3.1327.peg

2. 4-hydroxy-tetrahydrodipicolinate reductase
   4-hydroxy-tetrahydrodipicolinate + H+ + NADH <=> H2O + NAD+ + 2,3,4,5-Tetrahydrodipicolinate  (cytosol)
   Genes: 1158682.3.1328.peg

3. L,L-diaminopimelate aminotransferase (irreversible)
   L-glutamate + H2O + H+ + 2,3,4,5-Tetrahydrodipicolinate => LL-2,6-Diaminoheptanedioate + 2-Oxoglutarate  (cytosol)
   Genes: 1158682.3.1329.peg

4. diaminopimelate epimerase, EC 5.1.1.7
   LL-2,6-Diaminoheptanedioate <=> meso-2,6-Diaminoheptanedioate  (cytosol)
   Genes: U1M_RS16550

5. diaminopimelate decarboxylase, EC 4.1.1.20
   meso-2,6-Diaminoheptanedioate + H+ => CO2 + L-lysine  (cytosol)
   Genes: 1158682.3.1699_21.peg

6. lysine decarboxylase, EC 4.1.1.18
   H+ + L-lysine => 1,5-Diaminopentane + CO2  (cytosol)
   Genes: U1M_RS12135

7. Acetyl-L,L-diaminopimelate aminotransferase, EC 2.6.1.-
   2-Oxoglutarate + N6-Acetyl-LL-2,6-diaminoheptanedioate <=> N Acetyl L 2 amino 6 oxopimelate + L-glutamate  (cytosol)
   Genes: 1158682.3.1330.peg

8. N-acetyl-L,L-diaminopimelate deacetylase irreversible
   H2O + N6-Acetyl-LL-2,6-diaminoheptanedioate => LL-2,6-Diaminoheptanedioate + Acetate  (cytosol)
   Genes: 1158682.3.1331_18.peg

Subsystem: Lysine metabolism